Lipoic acid metabolism in Bacteroides faecis
Subsystem of 674529.279 (emmamglass/ProbioticsAndWomensHealth), a genome-scale metabolic model of Bacteroides faecis. It holds 3 reactions and 3 genes.
The model file names no subsystems; reactions are grouped by the subsystem or pathway that their identifiers have in BiGG, VMH, KEGG or MetaCyc, so a group may be only a fragment of its pathway.
Gene identifiers with a prefix, such as bth:BT_1089, appear to be sequence matches in KEGG and can belong to other species.

- Apoprotein + Octanoyl-ACP <-> Protein N6-(octanoyl)lysine + ACP + H+ in the cytosol. octanoyl-[acp]:protein N6-octanoyltransferase (EC 2.3.1.181), encoded by bth:BT_1089 or pah:Poras_1205.
- (R)-Lipoic acid + ATP -> PPi + Lipoyl-AMP in the cytosol. ATP:lipoate adenylyltransferase (EC 2.7.7.63), encoded by btho:Btheta7330_03067.
- Lipoyl-AMP + Apoprotein <-> AMP + 2 H+ + Protein N6-(lipoyl)lysine in the cytosol. rxn07585 (EC 2.7.7.63), encoded by btho:Btheta7330_03067.